A KEGG organism pathway
Organism: Proteus mirabilis HI4320 (Prokaryotes > Bacteria > Enterobacteria > Proteus)
Projected from a reference pathway through KEGG orthologs, so not all of it need apply to this organism.

[Reactions]
  1-Hydroxymethylnaphthalene => 1-Naphthaldehyde. 1-Hydroxymethylnaphthalene + NAD+ <=> 1-Naphthaldehyde + NADH + H+ (R06917, EC 1.1.1.1). Catalysed by S-(hydroxymethyl)glutathione dehydrogenase / alcohol dehydrogenase: adhC (PMI0450); acetaldehyde dehydrogenase / alcohol dehydrogenase: adhE (PMI1486); alcohol dehydrogenase: PMI0657.
  (2-Naphthyl)methanol => 2-Naphthaldehyde. (2-Naphthyl)methanol + NAD+ <=> 2-Naphthaldehyde + NADH + H+ (R06927, EC 1.1.1.1). Catalysed by S-(hydroxymethyl)glutathione dehydrogenase / alcohol dehydrogenase: adhC; acetaldehyde dehydrogenase / alcohol dehydrogenase: adhE; alcohol dehydrogenase: PMI0657.

The pathway described above: Naphthalene degradation - Proteus mirabilis HI4320
KEGG pathway pmr00626
Class: Metabolism > Xenobiotics biodegradation and metabolism
